A KEGG organism pathway
Organism: Chlamydia pneumoniae LPCoLN (Prokaryotes > Bacteria > Chlamydiota > Chlamydia)
Genes are placed on KEGG's reference pathway by orthology. The organism may not use every step.
Only part of this genome's gene assignments is listed here.

Reactions
* Nicotinate D-ribonucleotide => Nicotinate D-ribonucleoside. Nicotinate D-ribonucleotide + H2O <=> Nicotinate D-ribonucleoside + Orthophosphate (R03346, EC 3.1.3.5). Catalysed by 5'/3'-nucleotidase: surE (CPK_ORF00771).
* Nicotinamide D-ribonucleotide => Nicotinamide-beta-riboside. Nicotinamide D-ribonucleotide + H2O <=> Nicotinamide-beta-riboside + Orthophosphate (R02323, EC 3.1.3.5). Catalysed by 5'/3'-nucleotidase: surE.

This pathway is Nicotinate and nicotinamide metabolism - Chlamydia pneumoniae LPCoLN.
KEGG pathway clp00760
Class: Metabolism > Metabolism of cofactors and vitamins
